Citrate cycle (TCA cycle) - Zymomonas mobilis subsp. mobilis ZM4
KEGG pathway zmo00020
Organism: Zymomonas mobilis subsp. mobilis ZM4 (Prokaryotes > Bacteria > Alphaproteobacteria > Zymomonas)
Derived from the reference map by orthology, which does not show that the pathway is active here.
Class: Metabolism > Carbohydrate metabolism

The citrate cycle (TCA cycle, Krebs cycle) is an important aerobic pathway for the final steps of the oxidation of carbohydrates and fatty acids. The cycle starts with acetyl-CoA, the activated form of acetate, derived from glycolysis and pyruvate oxidation for carbohydrates and from beta oxidation of fatty acids. The two-carbon acetyl group in acetyl-CoA is transferred to the four-carbon compound of oxaloacetate to form the six-carbon compound of citrate. In a series of reactions two carbons in citrate are oxidized to CO2 and the reaction pathway supplies NADH for use in the oxidative phosphorylation and other metabolic processes. The pathway also supplies important precursor metabolites including 2-oxoglutarate. At the end of the cycle the remaining four-carbon part is transformed back to oxaloacetate. According to the genome sequence data, many organisms seem to lack genes for the full cycle, but contain genes for specific segments.

[Citrate cycle, first carbon oxidation, oxaloacetate => 2-oxoglutarate (module M00010, complete in this genome)]
(1) Oxaloacetate + Acetyl-CoA <=> Citrate. Citrate + CoA <=> Acetyl-CoA + H2O + Oxaloacetate (R00351, EC 2.3.3.1). Catalysed by citrate synthase: ZMO1963.
(2) Citrate <=> Isocitrate. Citrate <=> cis-Aconitate + H2O (R01325, EC 4.2.1.3). Catalysed by aconitate hydratase: ZMO0543. Then: Isocitrate <=> cis-Aconitate + H2O (R01900, EC 4.2.1.3). Catalysed by aconitate hydratase: ZMO0543. Alternatively: Citrate <=> Isocitrate (R01324, EC 4.2.1.3). Catalysed by aconitate hydratase: ZMO0543.
(3) Isocitrate => 2-Oxoglutarate. Isocitrate + NADP+ <=> Oxalosuccinate + NADPH + H+ (R01899, EC 1.1.1.42). Catalysed by isocitrate dehydrogenase: ZMO0544. Then: Oxalosuccinate <=> 2-Oxoglutarate + CO2 (R00268, EC 1.1.1.42). Catalysed by isocitrate dehydrogenase: ZMO0544. Alternatively: Isocitrate + NADP+ <=> 2-Oxoglutarate + CO2 + NADPH + H+ (R00267, EC 1.1.1.42). Catalysed by isocitrate dehydrogenase: ZMO0544.

[Pyruvate oxidation, pyruvate => acetyl-CoA (module M00307, complete in this genome)]
(1) Pyruvate + Thiamin diphosphate => 2-(alpha-Hydroxyethyl)thiamine diphosphate. Pyruvate + Thiamin diphosphate <=> 2-(alpha-Hydroxyethyl)thiamine diphosphate + CO2 (R00014, EC 1.2.4.1). Catalysed by pyruvate dehydrogenase E1 component subunit alpha: ZMO1606; pyruvate dehydrogenase E1 component subunit beta: ZMO1605.
(2) 2-(alpha-Hydroxyethyl)thiamine diphosphate + Enzyme N6-(lipoyl)lysine <=> [Dihydrolipoyllysine-residue acetyltransferase] S-acetyldihydrolipoyllysine + Thiamin diphosphate (R03270, EC 1.2.4.1). Catalysed by pyruvate dehydrogenase E1 component subunit alpha: ZMO1606; pyruvate dehydrogenase E1 component subunit beta: ZMO1605.
(3) [Dihydrolipoyllysine-residue acetyltransferase] S-acetyldihydrolipoyllysine <=> Acetyl-CoA + Enzyme N6-(dihydrolipoyl)lysine. Acetyl-CoA + Enzyme N6-(dihydrolipoyl)lysine <=> CoA + [Dihydrolipoyllysine-residue acetyltransferase] S-acetyldihydrolipoyllysine (R02569, EC 2.3.1.12). Catalysed by pyruvate dehydrogenase E2 component (dihydrolipoyllysine-residue acetyltransferase): ZMO0510.
- Alternative to steps 1-3: Pyruvate => Acetyl-CoA. Pyruvate + CoA + NAD+ <=> Acetyl-CoA + CO2 + NADH + H+ (R00209, EC 1.2.1.104). Catalysed by pyruvate dehydrogenase E1 component subunit alpha: ZMO1606; pyruvate dehydrogenase E1 component subunit beta: ZMO1605; dihydrolipoyl dehydrogenase: ZMO0512; pyruvate dehydrogenase E2 component (dihydrolipoyllysine-residue acetyltransferase): ZMO0510.
(4) Enzyme N6-(dihydrolipoyl)lysine <=> Enzyme N6-(lipoyl)lysine. Enzyme N6-(dihydrolipoyl)lysine + NAD+ <=> Enzyme N6-(lipoyl)lysine + NADH + H+ (R07618, EC 1.8.1.4). Catalysed by dihydrolipoyl dehydrogenase: ZMO0512.

[Citrate cycle (TCA cycle, Krebs cycle) (module M00009, partly present)]
(1) Acetyl-CoA + Oxaloacetate <=> Citrate. Reaction R00351 (ZMO1963), as in step 1 of module M00010.
(2) Citrate <=> Isocitrate. Reaction R01325 (ZMO0543), as in step 2 of module M00010. Then: Reaction R01900 (ZMO0543), as in step 2 of module M00010. Alternatively: Reaction R01324 (ZMO0543), as in step 2 of module M00010.
(3) Isocitrate => 2-Oxoglutarate. Reaction R01899 (ZMO0544), as in step 3 of module M00010. Then: Reaction R00268 (ZMO0544), as in step 3 of module M00010. Alternatively: Reaction R00267 (ZMO0544), as in step 3 of module M00010.
(4) 2-Oxoglutarate + Enzyme N6-(lipoyl)lysine => [Dihydrolipoyllysine-residue succinyltransferase] S-succinyldihydrolipoyllysine. Reaction R00621 then R03316 or R01700. No gene is listed for this step.
(5) [Dihydrolipoyllysine-residue succinyltransferase] S-succinyldihydrolipoyllysine <=> Succinyl-CoA + Enzyme N6-(dihydrolipoyl)lysine. Reaction R02570. No gene is listed for this step.
(6) Enzyme N6-(dihydrolipoyl)lysine <=> Enzyme N6-(lipoyl)lysine. Reaction R07618 (ZMO0512), as in step 4 of module M00307.
(7) Succinyl-CoA <=> Succinate. ATP + Succinate + CoA <=> ADP + Orthophosphate + Succinyl-CoA (R00405, EC 6.2.1.5). Catalysed by succinyl-CoA synthetase alpha subunit: ZMO0567; succinyl-CoA synthetase beta subunit: ZMO1481.
(8) Succinate <=> Fumarate. Quinone + Succinate <=> Hydroquinone + Fumarate (R02164, EC 1.3.5.1). Catalysed by succinate dehydrogenase cytochrome b subunit: ZMO0569; succinate dehydrogenase membrane anchor subunit: ZMO0568.
(9) Fumarate <=> (S)-Malate. (S)-Malate <=> Fumarate + H2O (R01082, EC 4.2.1.2). Catalysed by fumarate hydratase, class I: ZMO1307.
(10) (S)-Malate => Oxaloacetate. Reaction R00342 or R00361. No gene is listed for this step.

[Compounds on the reference map, across all species]
Pyruvate; Acetyl-CoA; 2-Oxoglutarate; Oxaloacetate; Succinate; Thiamin diphosphate; Phosphoenolpyruvate; Succinyl-CoA; Fumarate; (S)-Malate; Citrate; Isocitrate; cis-Aconitate; 2-(alpha-Hydroxyethyl)thiamine diphosphate; Oxalosuccinate; 3-Carboxy-1-hydroxypropyl-ThPP; Enzyme N6-(lipoyl)lysine; Enzyme N6-(dihydrolipoyl)lysine; [Dihydrolipoyllysine-residue succinyltransferase] S-succinyldihydrolipoyllysine; [Dihydrolipoyllysine-residue acetyltransferase] S-acetyldihydrolipoyllysine

[Modules complete in this genome]
- Citrate cycle, first carbon oxidation, oxaloacetate => 2-oxoglutarate (M00010)
- Pyruvate oxidation, pyruvate => acetyl-CoA (M00307)

[Related pathways]
- Glycolysis / Gluconeogenesis; Ascorbate and aldarate metabolism; Fatty acid biosynthesis; Fatty acid degradation; Oxidative phosphorylation; Arginine biosynthesis; Alanine, aspartate and glutamate metabolism; Valine, leucine and isoleucine degradation; Tyrosine metabolism; D-Amino acid metabolism; Glyoxylate and dicarboxylate metabolism
